A KEGG organism pathway
Organism: Synechocystis sp. PCC 6803 GT-S (Prokaryotes > Bacteria > Cyanobacteriota > Synechocystis)
The steps and any description are KEGG's general ones. This genome's genes are matched to them by orthology.

Reaction sequence 1
1. D-Fructose 6-phosphate <=> D-Mannose 6-phosphate. D-Mannose 6-phosphate <=> D-Fructose 6-phosphate (R00772, EC 5.3.1.8). Catalysed by mannose-6-phosphate isomerase: manA (SYNGTS_0834), rfbM (SYNGTS_2360).
2. D-Mannose 6-phosphate <=> D-Mannose 1-phosphate (R01818, EC 5.4.2.8). Catalysed by mannose-1-phosphate guanylyltransferase / phosphomannomutase: sll1496 (SYNGTS_2993).
3. D-Mannose 1-phosphate => GDP-mannose. GTP + D-Mannose 1-phosphate <=> Diphosphate + GDP-mannose (R00885, EC 2.7.7.13). Catalysed by mannose-1-phosphate guanylyltransferase: rfbM (SYNGTS_1686); mannose-1-phosphate guanylyltransferase / phosphomannomutase: sll1496.

Reaction sequence 2
1. GDP-mannose => GDP-4-dehydro-6-deoxy-D-mannose. GDP-mannose <=> GDP-4-dehydro-6-deoxy-D-mannose + H2O (R00888, EC 4.2.1.47). Catalysed by GDPmannose 4,6-dehydratase: rfbD (SYNGTS_0007), yefA (SYNGTS_0348).
2. GDP-4-dehydro-6-deoxy-D-mannose => GDP-L-fucose. GDP-L-fucose + NADP+ <=> GDP-4-dehydro-6-deoxy-D-mannose + NADPH + H+ (R05692, EC 1.1.1.271). Catalysed by GDP-L-fucose synthase: sll1213 (SYNGTS_0006).

Further reactions
D-Fructose => D-Fructose 6-phosphate. ATP + D-Fructose <=> ADP + D-Fructose 6-phosphate (R00760, EC 2.7.1.4). Catalysed by fructokinase: cscK (SYNGTS_0987).
D-Fructose 6-phosphate => D-Fructose 1,6-bisphosphate. ATP + D-Fructose 6-phosphate <=> ADP + D-Fructose 1,6-bisphosphate (R00756, EC 2.7.1.11). Catalysed by ATP-dependent phosphofructokinase / diphosphate-dependent phosphofructokinase: pfkA (SYNGTS_0269), pfkA (SYNGTS_2807).
D-Fructose 1,6-bisphosphate => D-Fructose 6-phosphate. D-Fructose 1,6-bisphosphate + H2O <=> D-Fructose 6-phosphate + Orthophosphate (R00762, EC 3.1.3.11). Catalysed by fructose-1,6-bisphosphatase I: fbp (SYNGTS_1844); fructose-1,6-bisphosphatase II / sedoheptulose-1,7-bisphosphatase: glpX (SYNGTS_1412).
D-Fructose 6-phosphate <=> D-Fructose 1,6-bisphosphate. Diphosphate + D-Fructose 6-phosphate <=> Orthophosphate + D-Fructose 1,6-bisphosphate (R00764, EC 2.7.1.90). Catalysed by ATP-dependent phosphofructokinase / diphosphate-dependent phosphofructokinase: pfkA.
D-Fructose 1,6-bisphosphate <=> D-Glyceraldehyde 3-phosphate. D-Fructose 1,6-bisphosphate <=> Glycerone phosphate + D-Glyceraldehyde 3-phosphate (R01068, EC 4.1.2.13). Catalysed by fructose-bisphosphate aldolase, class I: fda (SYNGTS_1829); fructose-bisphosphate aldolase, class II: fbaA (SYNGTS_2219).
D-Glyceraldehyde 3-phosphate <=> Glycerone phosphate (R01015, EC 5.3.1.1). Catalysed by triosephosphate isomerase (TIM): tpi (SYNGTS_2180).
D-Fructose 1-phosphate <=> Glycerone phosphate + D-Glyceraldehyde (R02568, EC 4.1.2.13). Catalysed by fructose-bisphosphate aldolase, class I: fda; fructose-bisphosphate aldolase, class II: fbaA.
D-Allose 6-phosphate <=> D-Allulose 6-phosphate (R09030, EC 5.3.1.6). Catalysed by ribose 5-phosphate isomerase B: rpiB (SYNGTS_1753).

The pathway described above: Fructose and mannose metabolism - Synechocystis sp. PCC 6803 GT-S
KEGG pathway syy00051
Class: Metabolism > Carbohydrate metabolism

Modules complete in this genome
GDP-L-Fuc biosynthesis, GDP-Man => GDP-L-Fuc (M01016)
GDP-Man biosynthesis, Fru-6P => GDP-Man (M01000)
